SRR9220374.asm1 (Gibbons-Lab/2021_microbiome_course_data): Phosphate and sulfur
Organism: an organism or community that the file does not name
8 reactions and 3 genes.
The model file names no subsystems; reactions are grouped by the subsystem or pathway that their identifiers have in BiGG, VMH, KEGG or MetaCyc, so a group may be only a fragment of its pathway.

reaction | equation | compartment | EC | gene rule | PMID
FDMO1: FMN dependent monooxygenase  ethanesulfonate | Ethanesulfonate + Flavin mononucleotide reduced C17H21N4O9P + O2 => Acetaldehyde + FMN C17H19N4O9P + H2O + H+ + Sulfite | cytosol | - | k141_51_55 | -
SULR_1: Sulfite reductase  NADPH2 | 3 H2O + Hydrogen sulfide + 3 NADP+ <=> 5 H+ + 3 NADPH + Sulfite | cytosol | 1.8.1.2 | k141_16_125 or k141_16_126 | -
FDMO2_1: FMN dependent monooxygenase  butanesulfonate | Butanesulfonate + Flavin mononucleotide reduced C17H21N4O9P + O2 => Butanal + FMN C17H19N4O9P + H2O + H+ + Sulfite | cytosol | - | k141_51_55 | -
FDMO3_1: FMN dependent monooxygenase  hexanesulfonate | Flavin mononucleotide reduced C17H21N4O9P + Hexanesulfonate + O2 => FMN C17H19N4O9P + H2O + H+ + Hexanal + Sulfite | cytosol | - | k141_51_55 | -
FDMO4_1: FMN dependent monooxygenase  taurine | Flavin mononucleotide reduced C17H21N4O9P + O2 + Taurine => Aminoacetaldehyde C2H5NO + FMN C17H19N4O9P + H2O + H+ + Sulfite | cytosol | - | k141_51_55 | -
FDMO5_1: FMN dependent monooxygenase  sulfoacetate | Flavin mononucleotide reduced C17H21N4O9P + O2 + Sulfoacetate => FMN C17H19N4O9P + Glyoxylate + H2O + H+ + Sulfite | cytosol | - | k141_51_55 | -
FDMO6_1: FMN dependent monooxygenase  isethionate | Flavin mononucleotide reduced C17H21N4O9P + Isethionate + O2 => FMN C17H19N4O9P + Glycolaldehyde + H2O + H+ + Sulfite | cytosol | - | k141_51_55 | -
FDMO_1: FmnRD dependent monooxygenase  methanesulfonate | Flavin mononucleotide reduced C17H21N4O9P + Methanesulfonate + O2 => Formaldehyde + FMN C17H19N4O9P + H2O + H+ + Sulfite | cytosol | - | k141_51_55 | -